MetaCyc:alpha-linolenate metabolites biosynthesis in an organism or community that the file does not name
Subsystem of Model Exported from COBRA Toolbox (emilpaulitz/PCM), a genome-scale metabolic model of an organism or community that the file does not name. It holds 3 reactions and 3 genes.

reaction | equation | compartment | EC | gene rule | PMID
LOX_h_EXP_1: 13-lipoperoxidase | O2, oxygen [chloroplast] + [FA0101] FA 18:3(9Z,12Z,15Z) [chloroplastMembrane] + 0.381259 prot_G00027 [chloroplast] -> [FA0200] FA 18:3;O2 [(9Z,11E,15Z)-(13S)-Hydroperoxyoctadeca-9,11,15-trienoate] [chloroplastMembrane] | several | 1.13.11.12 | ATJea_1G60260 | -
LOX_h_EXP_2: 13-lipoperoxidase | O2, oxygen [chloroplast] + [FA0101] FA 18:3(9Z,12Z,15Z) [chloroplastMembrane] + 0.382378 prot_G00286 [chloroplast] -> [FA0200] FA 18:3;O2 [(9Z,11E,15Z)-(13S)-Hydroperoxyoctadeca-9,11,15-trienoate] [chloroplastMembrane] | several | 1.13.11.12 | ATJea_1G64940 | -
LOX_h_EXP_3: 13-lipoperoxidase | O2, oxygen [chloroplast] + [FA0101] FA 18:3(9Z,12Z,15Z) [chloroplastMembrane] + 0.37227 prot_G00669 [chloroplast] -> [FA0200] FA 18:3;O2 [(9Z,11E,15Z)-(13S)-Hydroperoxyoctadeca-9,11,15-trienoate] [chloroplastMembrane] | several | 1.13.11.12 | ATJea_3G41170 | -